Pathway: DNA replication - Streptococcus agalactiae NGBS572
KEGG pathway sagg03030
Organism: Streptococcus agalactiae NGBS572 (Prokaryotes > Bacteria > Bacilli > Streptococcus)
The steps and any description are KEGG's general ones. This genome's genes are matched to them by orthology.
Class: Genetic Information Processing > Replication and repair

A complex network of interacting proteins and enzymes is required for DNA replication. Generally, DNA replication follows a multistep enzymatic pathway. At the DNA replication fork, a DNA helicase (DnaB or MCM complex) precedes the DNA synthetic machinery and unwinds the duplex parental DNA in cooperation with the SSB or RPA. On the leading strand, replication occurs continuously in a 5 to 3 direction, whereas on the lagging strand, DNA replication occurs discontinuously by synthesis and joining of short Okazaki fragments. In prokaryotes, the leading strand replication apparatus consists of a DNA polymerase (pol III core), a sliding clamp (beta), and a clamp loader (gamma delta complex). The DNA primase (DnaG) is needed to form RNA primers. Normally, during replication of the lagging-strand DNA template, an RNA primer is removed either by an RNase H or by the 5 to 3 exonuclease activity of DNA pol I, and the DNA ligase joins the Okazaki fragments. In eukaryotes, three DNA polymerases (alpha, delta, and epsilon) have been identified. DNA primase forms a permanent complex with DNA polymerase alpha. PCNA and RFC function as a clamp and a clamp loader. FEN 1 and RNase H1 remove the RNA from the Okazaki fragments and DNA ligase I joins the DNA.

Genes:
- EN73_08580: DNA polymerase III subunit epsilon [K02342; EC 2.7.7.7]
- dnaE (EN73_05000): DNA polymerase III DnaE [K02337; EC 2.7.7.7]
- polC (EN73_09120): DNA polymerase III PolC [K03763; EC 2.7.7.7]
- EN73_04575: DNA polymerase III subunits gamma and tau [K02343; EC 2.7.7.7]
- EN73_07725: DNA polymerase III subunit delta' [K02341; EC 2.7.7.7]
- EN73_04375: DNA polymerase III subunit delta [K02340; EC 2.7.7.7]
- EN73_00015: DNA polymerase III subunit beta [K02338; EC 2.7.7.7]
- EN73_10295: DNA helicase [K02314; EC 5.6.2.3]
- EN73_07105: DNA primase [K02316; EC 2.7.7.101]
- EN73_03330: single-stranded DNA-binding protein [K03111]
- EN73_01180: single-stranded DNA-binding protein [K03111]
- EN73_08400: single-stranded DNA-binding protein [K03111]
- EN73_05345: ribonuclease HII [K03470; EC 3.1.26.4]
- EN73_08445: ribonuclease HIII [K03471; EC 3.1.26.4]
- EN73_02240: DNA polymerase I [K02335; EC 2.7.7.7]
- ligA (EN73_04685): NAD-dependent DNA ligase LigA [K01972; EC 6.5.1.2]
